Fatty Acid Metabolism in an organism or community that the file does not name
Subsystem of MycoTube_base (Unsaif/metabolic_modelling_advancements), a genome-scale metabolic model of an organism or community that the file does not name. It holds 18 reactions and 14 genes.
The model file names no subsystems; reactions are grouped by the subsystem or pathway that their identifiers have in BiGG, VMH, KEGG or MetaCyc, so a group may be only a fragment of its pathway.

1. Palmitoyl CoA desaturase  n C160CoA   n C161CoA, EC 1.14.19.1
   H+ + NADPH + O2 + Palmitoyl-CoA (n-C16:0CoA) -> 2 H2O + Hexadecenoyl-CoA (n-C16:1CoA) + NADP+  (cytosol)
   Genes: YP_177948.1

2. Stearoyl CoA desaturase  n C180CoA   n C181CoA, EC 1.14.19.1
   H+ + NADPH + O2 + Stearoyl-CoA (n-C18:0CoA) -> 2 H2O + NADP+ + Octadecenoyl-CoA (n-C18:1CoA)  (cytosol)
   Genes: NP_215610.1 or YP_177758.1

3. Malonyl-CoA Decarboxylase cytoplasmic, EC 4.1.1.9
   H+ + Malonyl-CoA -> Acetyl-CoA + CO2  (cytosol)
   Genes: NP_215863.1

4. Fatty acid synthase  n C80   lumped reaction, EC 2.3.1.85
   Acetyl-CoA + 8 H+ + 3 Malonyl-CoA + 6 NADPH -> 3 CO2 + 4 CoA + 2 H2O + 6 NADP+ + Octanoate (n-C8:0)  (cytosol)
   Genes: NP_215866.1 and NP_216000.1 and NP_217040.1 and NP_217463.1

5. Fatty acid synthase  n C100, EC 2.3.1.85
   3 H+ + Malonyl-CoA + 2 NADPH + Octanoate (n-C8:0) -> CO2 + CoA + Decanoate (n-C10:0) + H2O + 2 NADP+  (cytosol)
   Genes: NP_215866.1 and NP_216000.1 and NP_217040.1 and NP_217463.1

6. Fatty acid synthase  n C120, EC 2.3.1.85
   Decanoate (n-C10:0) + 3 H+ + Malonyl-CoA + 2 NADPH -> CO2 + CoA + Dodecanoate (n-C12:0) + H2O + 2 NADP+  (cytosol)
   Genes: NP_215866.1 and NP_216000.1 and NP_217040.1 and NP_217463.1

7. Fatty acid synthase  n C140, EC 2.3.1.85
   Dodecanoate (n-C12:0) + 3 H+ + Malonyl-CoA + 2 NADPH -> CO2 + CoA + H2O + 2 NADP+ + Tetradecanoate (n-C14:0)  (cytosol)
   Genes: NP_215047.1 or (NP_215866.1 and NP_216000.1 and NP_217040.1 and NP_217463.1)

8. Fatty acid oxidation (tetradecanoate)
   ATP + 7 CoA + 6 FAD + 6 H2O + 6 NAD+ + Tetradecanoate (n-C14:0) -> 7 Acetyl-CoA + AMP + 6 FADH2 + 6 H+ + 6 NADH + Diphosphate  (cytosol)
   Genes: NP_214982.1 and NP_215374.1 and NP_215375.1 and NP_215839.1

9. Fatty acid synthase  n C160, EC 2.3.1.85
   3 H+ + Malonyl-CoA + 2 NADPH + Tetradecanoate (n-C14:0) -> CO2 + CoA + H2O + Hexadecanoate (n-C16:0) + 2 NADP+  (cytosol)
   Genes: NP_215866.1 and NP_216000.1 and NP_217040.1 and NP_217463.1

10. Fatty acid oxidation (n-C16:0)
   ATP + 8 CoA + 7 FAD + 7 H2O + Hexadecanoate (n-C16:0) + 7 NAD+ -> 8 Acetyl-CoA + AMP + 7 FADH2 + 7 H+ + 7 NADH + Diphosphate  (cytosol)
   Genes: NP_214982.1 and NP_215374.1 and NP_215375.1 and NP_215839.1

11. Fatty acid synthase  n C180, EC 2.3.1.85
   3 H+ + Hexadecanoate (n-C16:0) + Malonyl-CoA + 2 NADPH -> CO2 + CoA + H2O + 2 NADP+ + Octadecanoate (n-C18:0)  (cytosol)
   Genes: NP_215866.1 and NP_216000.1 and NP_217040.1 and NP_217463.1

12. Fatty acid oxidation (octadecanoate)
   ATP + 9 CoA + 8 FAD + 8 H2O + 8 NAD+ + Octadecanoate (n-C18:0) -> 9 Acetyl-CoA + AMP + 8 FADH2 + 8 H+ + 8 NADH + Diphosphate  (cytosol)
   Genes: NP_214982.1 and NP_215374.1 and NP_215375.1 and NP_215839.1

13. FAS200
   3 H+ + Malonyl-CoA + 2 NADPH + Octadecanoate (n-C18:0) -> CO2 + CoA + H2O + 2 NADP+ + Arachidic acid  (cytosol)
   Genes: NP_215866.1 and NP_216000.1 and NP_217040.1 and NP_217463.1

14. Fatty acid synthase  n C181
   4 H+ + Hexadecanoate (n-C16:0) + Malonyl-CoA + 3 NADPH + O2 -> CO2 + CoA + 3 H2O + 3 NADP+ + Octadecenoate (n-C18:1)  (cytosol)
   Genes: NP_215866.1 and NP_216000.1 and NP_217040.1 and NP_217463.1

15. FAO10
   ATP + 9 CoA + 7 FAD + 8 H2O + 8 NAD+ + Octadecenoate (n-C18:1) -> 9 Acetyl-CoA + AMP + 7 FADH2 + 8 H+ + 8 NADH + Diphosphate  (cytosol)
   Genes: NP_214982.1 and NP_215374.1 and NP_215375.1 and NP_215839.1

16. Fatty acid synthase  n C161
   4 H+ + Malonyl-CoA + 3 NADPH + O2 + Tetradecanoate (n-C14:0) -> CO2 + CoA + 3 H2O + Hexadecenoate (n-C16:1) + 3 NADP+  (cytosol)
   Genes: NP_215866.1 and NP_216000.1 and NP_217040.1 and NP_217463.1

17. FAO11
   ATP + 8 CoA + 6 FAD + 7 H2O + Hexadecenoate (n-C16:1) + 7 NAD+ -> 8 Acetyl-CoA + AMP + 6 FADH2 + 7 H+ + 7 NADH + Diphosphate  (cytosol)
   Genes: NP_214982.1 and NP_215374.1 and NP_215375.1 and NP_215839.1

18. PLCD
   H2O + Phosphatidyl 1D myo inositol -> 1,2-Diacyl-sn-glycerol (dihexadecanoyl, n-C16:0) + H+ + 1D-myo-Inositol 1-phosphate  (cytosol)
   Genes: NP_216866.1

Genes: YP_177948.1, NP_215610.1, YP_177758.1, NP_214982.1, NP_215374.1, NP_215375.1, NP_215839.1, NP_215866.1, NP_216000.1, NP_217040.1, NP_217463.1, NP_215047.1, NP_215863.1, NP_216866.1